# Carbon fixation pathways in prokaryotes - Rhodococcus sp. H-CA8f
KEGG pathway rhoh00720
Organism: Rhodococcus sp. H-CA8f (Prokaryotes > Bacteria > Actinomycetota > Rhodococcus)
The steps and any description are KEGG's general ones. This genome's genes are matched to them by orthology.
Only part of this genome's gene assignments is listed here.
Class: Metabolism > Energy metabolism

Carbon fixation is an important pathway for autotrophs living in various environments. Plants and cyanobacteria fix CO2 as organic compounds using solar energy mainly by the reductive pentose phosphate cycle (also called Calvin cycle, Calvin-Benson cycle, or Calvin-Benson-Bassham cycle). There are, at least, five additional carbon fixation pathways known to exist in autotrophic bacteria and archaea, which differ in reducing compounds, energy source, and oxygen sensitivity of enzymes. (i) The reductive citric acid cycle (Arnon-Buchanan cycle) is found in microaerophiles and anaerobes, such as green sulfur bacteria. In one complete turn of this cycle, four molecules of CO2 are fixed by the enzymes that are sensitive to oxygen, resulting in the production of one molecule of oxaloacetate, which is itself an intermediate of the cycle. (ii) The reductive acetyl-CoA pathway (Wood-Ljungdahl pathway) is found in strictly anaerobic bacteria and archaea (Proteobacteria, Planctomycetes, Spirochaetes, and Euryarchaeota), some of which are methane-forming. A bifunctional enzyme, carbon monoxide dehydrogenase/acetyl-CoA synthase, catalyzes the reactions from CO2 to CO and from CO2 to a methyl group, and then to generate acetyl-CoA. (iii) The 3-hydroxypropionate bicycle is found in some green non-sulphur bacteria of the family Chloroflexaceae. In one complete turn of this bicycle, three molecules of bicarbonate are converted into one molecule of pyruvate. In addition, this bicycle provides the secondary benefit of useful intermediates for biosynthesis: acetyl-CoA, glyoxylate, and succinyl-CoA. (iv) The hydroxypropionate-hydroxybutyrate cycle is found in aerobic Crenarchaeota, Acidianus, Metallosphaera, and Sulfolobales. Some of the intermediates and the carboxylation reactions are the same as in the 3-hydroxypropionate bicycle. One complete turn of this cycle generates two molecules of acetyl-CoA, one of which is reutilized in the the cycle and the other is removed for cell material biosynthesis. (v) The dicarboxylate-hydroxybutyrate cycle was named after its intermediates: succinate (a kind of dicarboxylate) and hydroxybutyrate. This cycle has been found only in Ignicoccus hospitals, a strictly anaerobic hyperthermophilic archaea. Recent genome study suggests that this cycle may exist in Desulfurococcales (to which Ignicoccus belongs) and Thermoproteales (a taxon close to the origin of archaea). The first half of the cycle, from acetyl-CoA to succinate-CoA, corresponds to the reductive citric acid cycle and the latter half of the cycle, from succinate-CoA to two molecules of acetyl-CoA, corresponds to the hydroxypropionate-hydroxybutyrate cycle.

Phosphate acetyltransferase-acetate kinase pathway, acetyl-CoA => acetate (module M00579, complete in this genome):
1. Acetyl-CoA <=> Acetyl phosphate. Acetyl-CoA + Orthophosphate <=> CoA + Acetyl phosphate (R00230, EC 2.3.1.8). Catalysed by phosphate acetyltransferase: CPI83_21820.
2. Acetyl phosphate <=> Acetate. ATP + Acetate <=> ADP + Acetyl phosphate (R00315, EC 2.7.2.1). Catalysed by acetate kinase: CPI83_21815.

Reductive citrate cycle (Arnon-Buchanan cycle) (module M00173, partly present):
1. Acetyl-CoA => Pyruvate. Reaction R01196 or R10866.
2. Pyruvate => Phosphoenolpyruvate. Reaction R00199 or R00206.
3. Phosphoenolpyruvate => Oxaloacetate. Orthophosphate + Oxaloacetate <=> H2O + Phosphoenolpyruvate + CO2 (R00345, EC 4.1.1.31). Catalysed by phosphoenolpyruvate carboxylase: CPI83_14895.
* Alternative to steps 2-3: Pyruvate => Oxaloacetate. ATP + Pyruvate + HCO3- <=> ADP + Orthophosphate + Oxaloacetate (R00344, EC 6.4.1.1). Catalysed by pyruvate carboxylase: CPI83_17425.
4. Oxaloacetate => (S)-Malate. (S)-Malate + NAD+ <=> Oxaloacetate + NADH + H+ (R00342, EC 1.1.1.37). Catalysed by malate dehydrogenase: CPI83_15385.
5. (S)-Malate <=> Fumarate. (S)-Malate <=> Fumarate + H2O (R01082, EC 4.2.1.2). Catalysed by fumarate hydratase, class I: CPI83_09210; fumarate hydratase, class II: aspA (CPI83_09070).
6. Fumarate <=> Succinate. Quinone + Succinate <=> Hydroquinone + Fumarate (R02164, EC 1.3.5.1). Catalysed by succinate dehydrogenase flavoprotein subunit: sdhA (CPI83_02555), CPI83_19005; succinate dehydrogenase iron-sulfur subunit: CPI83_02550, CPI83_19010.
7. Succinate => Succinyl-CoA. ATP + Succinate + CoA <=> ADP + Orthophosphate + Succinyl-CoA (R00405, EC 6.2.1.5). Catalysed by succinyl-CoA synthetase alpha subunit: CPI83_08095; succinyl-CoA synthetase beta subunit: CPI83_08090.
8. Succinyl-CoA => 2-Oxoglutarate. Reaction R01197.
9. 2-Oxoglutarate => Isocitrate. Isocitrate + NADP+ <=> 2-Oxoglutarate + CO2 + NADPH + H+ (R00267, EC 1.1.1.42). Catalysed by isocitrate dehydrogenase: CPI83_19195.
10. Isocitrate => cis-Aconitate. Isocitrate <=> cis-Aconitate + H2O (R01900, EC 4.2.1.3). Catalysed by aconitate hydratase A / 2-methylisocitrate dehydratase: acnA (CPI83_14725).
11. cis-Aconitate => Citrate. Citrate <=> cis-Aconitate + H2O (R01325, EC 4.2.1.3). Catalysed by aconitate hydratase A / 2-methylisocitrate dehydratase: acnA.
12. Citrate => (3S)-Citryl-CoA. Reaction R01322.
13. (3S)-Citryl-CoA => Oxaloacetate + Acetyl-CoA. Reaction R00354.

Further reactions:
* 3-Hydroxypropionyl-CoA => Propenoyl-CoA. 3-Hydroxypropionyl-CoA <=> Propenoyl-CoA + H2O (R03045, EC 4.2.1.116). Catalysed by 3-hydroxypropionyl-coenzyme A dehydratase: CPI83_27150.
* (S)-Methylmalonyl-CoA => (R)-Methylmalonyl-CoA. (R)-Methylmalonyl-CoA <=> (S)-Methylmalonyl-CoA (R02765, EC 5.1.99.1). Catalysed by methylmalonyl-CoA/ethylmalonyl-CoA epimerase: mce (CPI83_10730).
* (R)-Methylmalonyl-CoA <=> Succinyl-CoA (R00833, EC 5.4.99.2). Catalysed by methylmalonyl-CoA mutase: CPI83_14620, mutA (CPI83_14625).
* 2-Methylfumaryl-CoA <=> 3-Methylfumaryl-CoA (R09283, EC 5.4.1.3). Catalysed by 2-methylfumaryl-CoA isomerase: CPI83_04385.
* Acetoacetyl-CoA => Acetyl-CoA. 2 Acetyl-CoA <=> CoA + Acetoacetyl-CoA (R00238, EC 2.3.1.9). Catalysed by acetyl-CoA C-acetyltransferase: CPI83_03795, CPI83_04300, CPI83_04415, CPI83_07760, CPI83_07765, CPI83_08490, CPI83_08930, CPI83_10735, CPI83_23240, CPI83_23665, CPI83_24590, CPI83_26850, CPI83_26955, CPI83_27860.
* 10-Formyltetrahydrofolate => 5,10-Methenyltetrahydrofolate. 5,10-Methenyltetrahydrofolate + H2O <=> 10-Formyltetrahydrofolate + H+ (R01655, EC 3.5.4.9). Catalysed by methylenetetrahydrofolate dehydrogenase (NADP+) / methenyltetrahydrofolate cyclohydrolase: CPI83_13360, CPI83_19225.
* 5,10-Methenyltetrahydrofolate => 5,10-Methylenetetrahydrofolate. 5,10-Methylenetetrahydrofolate + NADP+ <=> 5,10-Methenyltetrahydrofolate + NADPH (R01220, EC 1.5.1.5). Catalysed by methylenetetrahydrofolate dehydrogenase (NADP+) / methenyltetrahydrofolate cyclohydrolase: CPI83_13360, CPI83_19225.
* 5,10-Methylenetetrahydrofolate => 5-Methyltetrahydrofolate. 5-Methyltetrahydrofolate + NAD+ <=> 5,10-Methylenetetrahydrofolate + NADH + H+ (R07168, EC 1.5.1.54). Catalysed by methylenetetrahydrofolate reductase (NADH): CPI83_12420.
* Acetate => Acetyl-CoA. ATP + Acetate + CoA <=> AMP + Diphosphate + Acetyl-CoA (R00235, EC 6.2.1.1). Catalysed by acetyl-CoA synthetase: CPI83_01480, CPI83_17100, acs (CPI83_26420).

Modules complete in this genome:
* Phosphate acetyltransferase-acetate kinase pathway, acetyl-CoA => acetate (M00579)
